modelKMX_Glucoseoxidase (edkerk/pcSecYeastSpecies): Reactions with no subsystem (part 76 of 106)
Organism: an organism or community that the file does not name
17130 reactions and 738 genes.

15172. r_KLMA_30577_peptide_translation
   679 ATP + 1358 H2O + 679 GTP + 24 Val-tRNA(Val) + 20 Ile-tRNA(Ile) + 30 Leu-tRNA(Leu) + 5 Trp-tRNA(Trp) + 5 Met-tRNA(Met) + 6 Cys-tRNA(Cys) + 11 His-tRNA(His) + 14 Tyr-tRNA(Tyr) + 21 Ala-tRNA(Ala) + 21 Asn-tRNA(Asn) + 13 Gln-tRNA(Gln) + 14 Gly-tRNA(Gly) + 21 Lys-tRNA(Lys) + 14 Phe-tRNA(Phe) + 21 Pro-tRNA(Pro) + 16 Ser-tRNA(Ser) + 17 Thr-tRNA(Thr) + 22 Asp-tRNA(Asp) + 19 s_0428 + 25 s_0748 -> 1358 H+ + 679 ADP + 1358 phosphate + 679 GDP + 24 tRNA(Val), cytoplasmic + 20 tRNA(Ile), cytoplasmic + 30 tRNA(Leu), cytoplasmic + 5 tRNA(Trp), cytoplasmic + 5 tRNA(Met), cytoplasmic + 6 tRNA(Cys), cytoplasmic + 11 tRNA(His), cytoplasmic + 14 tRNA(Tyr), cytoplasmic + 21 tRNA(Ala), cytoplasmic + 21 tRNA(Asn), cytoplasmic + 13 tRNA(Gln), cytoplasmic + 14 tRNA(Gly), cytoplasmic + 21 tRNA(Lys), cytoplasmic + 14 tRNA(Phe), cytoplasmic + 21 tRNA(Pro), cytoplasmic + 16 tRNA(Ser), cytoplasmic + 17 tRNA(Thr), cytoplasmic + 22 tRNA(Asp), cytoplasmic + KLMA 30577 peptide + 19 s_1583 + 25 s_1591  (cytoplasm)

15173. r_KLMA_30583_peptide_translation
   1203 ATP + 2406 H2O + 1203 GTP + 47 Val-tRNA(Val) + 53 Ile-tRNA(Ile) + 70 Leu-tRNA(Leu) + 5 Trp-tRNA(Trp) + 17 Met-tRNA(Met) + 9 Cys-tRNA(Cys) + 9 His-tRNA(His) + 24 Tyr-tRNA(Tyr) + 52 Ala-tRNA(Ala) + 18 Asn-tRNA(Asn) + 17 Gln-tRNA(Gln) + 39 Gly-tRNA(Gly) + 34 Lys-tRNA(Lys) + 27 Phe-tRNA(Phe) + 24 Pro-tRNA(Pro) + 49 Ser-tRNA(Ser) + 28 Thr-tRNA(Thr) + 28 Asp-tRNA(Asp) + 22 s_0428 + 29 s_0748 -> 2406 H+ + 1203 ADP + 2406 phosphate + 1203 GDP + 47 tRNA(Val), cytoplasmic + 53 tRNA(Ile), cytoplasmic + 70 tRNA(Leu), cytoplasmic + 5 tRNA(Trp), cytoplasmic + 17 tRNA(Met), cytoplasmic + 9 tRNA(Cys), cytoplasmic + 9 tRNA(His), cytoplasmic + 24 tRNA(Tyr), cytoplasmic + 52 tRNA(Ala), cytoplasmic + 18 tRNA(Asn), cytoplasmic + 17 tRNA(Gln), cytoplasmic + 39 tRNA(Gly), cytoplasmic + 34 tRNA(Lys), cytoplasmic + 27 tRNA(Phe), cytoplasmic + 24 tRNA(Pro), cytoplasmic + 49 tRNA(Ser), cytoplasmic + 28 tRNA(Thr), cytoplasmic + 28 tRNA(Asp), cytoplasmic + KLMA 30583 peptide + 22 s_1583 + 29 s_1591  (cytoplasm)

15174. r_KLMA_30588_peptide_translation
   1075 ATP + 2150 H2O + 1075 GTP + 31 Val-tRNA(Val) + 30 Ile-tRNA(Ile) + 72 Leu-tRNA(Leu) + 9 Trp-tRNA(Trp) + 13 Met-tRNA(Met) + 17 Cys-tRNA(Cys) + 17 His-tRNA(His) + 22 Tyr-tRNA(Tyr) + 24 Ala-tRNA(Ala) + 31 Asn-tRNA(Asn) + 13 Gln-tRNA(Gln) + 22 Gly-tRNA(Gly) + 33 Lys-tRNA(Lys) + 24 Phe-tRNA(Phe) + 29 Pro-tRNA(Pro) + 45 Ser-tRNA(Ser) + 29 Thr-tRNA(Thr) + 35 Asp-tRNA(Asp) + 15 s_0428 + 26 s_0748 -> 2150 H+ + 1075 ADP + 2150 phosphate + 1075 GDP + 31 tRNA(Val), cytoplasmic + 30 tRNA(Ile), cytoplasmic + 72 tRNA(Leu), cytoplasmic + 9 tRNA(Trp), cytoplasmic + 13 tRNA(Met), cytoplasmic + 17 tRNA(Cys), cytoplasmic + 17 tRNA(His), cytoplasmic + 22 tRNA(Tyr), cytoplasmic + 24 tRNA(Ala), cytoplasmic + 31 tRNA(Asn), cytoplasmic + 13 tRNA(Gln), cytoplasmic + 22 tRNA(Gly), cytoplasmic + 33 tRNA(Lys), cytoplasmic + 24 tRNA(Phe), cytoplasmic + 29 tRNA(Pro), cytoplasmic + 45 tRNA(Ser), cytoplasmic + 29 tRNA(Thr), cytoplasmic + 35 tRNA(Asp), cytoplasmic + KLMA 30588 peptide + 15 s_1583 + 26 s_1591  (cytoplasm)

15175. r_KLMA_30595_peptide_translation
   1325 ATP + 2650 H2O + 1325 GTP + 43 Val-tRNA(Val) + 43 Ile-tRNA(Ile) + 78 Leu-tRNA(Leu) + 8 Trp-tRNA(Trp) + 12 Met-tRNA(Met) + 14 Cys-tRNA(Cys) + 8 His-tRNA(His) + 25 Tyr-tRNA(Tyr) + 27 Ala-tRNA(Ala) + 36 Asn-tRNA(Asn) + 21 Gln-tRNA(Gln) + 29 Gly-tRNA(Gly) + 46 Lys-tRNA(Lys) + 37 Phe-tRNA(Phe) + 30 Pro-tRNA(Pro) + 50 Ser-tRNA(Ser) + 41 Thr-tRNA(Thr) + 51 Asp-tRNA(Asp) + 27 s_0428 + 36 s_0748 -> 2650 H+ + 1325 ADP + 2650 phosphate + 1325 GDP + 43 tRNA(Val), cytoplasmic + 43 tRNA(Ile), cytoplasmic + 78 tRNA(Leu), cytoplasmic + 8 tRNA(Trp), cytoplasmic + 12 tRNA(Met), cytoplasmic + 14 tRNA(Cys), cytoplasmic + 8 tRNA(His), cytoplasmic + 25 tRNA(Tyr), cytoplasmic + 27 tRNA(Ala), cytoplasmic + 36 tRNA(Asn), cytoplasmic + 21 tRNA(Gln), cytoplasmic + 29 tRNA(Gly), cytoplasmic + 46 tRNA(Lys), cytoplasmic + 37 tRNA(Phe), cytoplasmic + 30 tRNA(Pro), cytoplasmic + 50 tRNA(Ser), cytoplasmic + 41 tRNA(Thr), cytoplasmic + 51 tRNA(Asp), cytoplasmic + KLMA 30595 peptide + 27 s_1583 + 36 s_1591  (cytoplasm)

15176. r_KLMA_30601_peptide_translation
   1109 ATP + 2218 H2O + 1109 GTP + 28 Val-tRNA(Val) + 44 Ile-tRNA(Ile) + 57 Leu-tRNA(Leu) + 12 Trp-tRNA(Trp) + 9 Met-tRNA(Met) + 6 Cys-tRNA(Cys) + 5 His-tRNA(His) + 22 Tyr-tRNA(Tyr) + 49 Ala-tRNA(Ala) + 21 Asn-tRNA(Asn) + 12 Gln-tRNA(Gln) + 54 Gly-tRNA(Gly) + 29 Lys-tRNA(Lys) + 45 Phe-tRNA(Phe) + 19 Pro-tRNA(Pro) + 50 Ser-tRNA(Ser) + 33 Thr-tRNA(Thr) + 18 Asp-tRNA(Asp) + 17 s_0428 + 24 s_0748 -> 2218 H+ + 1109 ADP + 2218 phosphate + 1109 GDP + 28 tRNA(Val), cytoplasmic + 44 tRNA(Ile), cytoplasmic + 57 tRNA(Leu), cytoplasmic + 12 tRNA(Trp), cytoplasmic + 9 tRNA(Met), cytoplasmic + 6 tRNA(Cys), cytoplasmic + 5 tRNA(His), cytoplasmic + 22 tRNA(Tyr), cytoplasmic + 49 tRNA(Ala), cytoplasmic + 21 tRNA(Asn), cytoplasmic + 12 tRNA(Gln), cytoplasmic + 54 tRNA(Gly), cytoplasmic + 29 tRNA(Lys), cytoplasmic + 45 tRNA(Phe), cytoplasmic + 19 tRNA(Pro), cytoplasmic + 50 tRNA(Ser), cytoplasmic + 33 tRNA(Thr), cytoplasmic + 18 tRNA(Asp), cytoplasmic + KLMA 30601 peptide + 17 s_1583 + 24 s_1591  (cytoplasm)

15177. r_KLMA_30602_peptide_translation
   1417 ATP + 2834 H2O + 1417 GTP + 55 Val-tRNA(Val) + 37 Ile-tRNA(Ile) + 62 Leu-tRNA(Leu) + 11 Trp-tRNA(Trp) + 10 Met-tRNA(Met) + 7 Cys-tRNA(Cys) + 16 His-tRNA(His) + 33 Tyr-tRNA(Tyr) + 56 Ala-tRNA(Ala) + 22 Asn-tRNA(Asn) + 21 Gln-tRNA(Gln) + 48 Gly-tRNA(Gly) + 48 Lys-tRNA(Lys) + 29 Phe-tRNA(Phe) + 41 Pro-tRNA(Pro) + 48 Ser-tRNA(Ser) + 50 Thr-tRNA(Thr) + 43 Asp-tRNA(Asp) + 27 s_0428 + 44 s_0748 -> 2834 H+ + 1417 ADP + 2834 phosphate + 1417 GDP + 55 tRNA(Val), cytoplasmic + 37 tRNA(Ile), cytoplasmic + 62 tRNA(Leu), cytoplasmic + 11 tRNA(Trp), cytoplasmic + 10 tRNA(Met), cytoplasmic + 7 tRNA(Cys), cytoplasmic + 16 tRNA(His), cytoplasmic + 33 tRNA(Tyr), cytoplasmic + 56 tRNA(Ala), cytoplasmic + 22 tRNA(Asn), cytoplasmic + 21 tRNA(Gln), cytoplasmic + 48 tRNA(Gly), cytoplasmic + 48 tRNA(Lys), cytoplasmic + 29 tRNA(Phe), cytoplasmic + 41 tRNA(Pro), cytoplasmic + 48 tRNA(Ser), cytoplasmic + 50 tRNA(Thr), cytoplasmic + 43 tRNA(Asp), cytoplasmic + KLMA 30602 peptide + 27 s_1583 + 44 s_1591  (cytoplasm)

15178. r_KLMA_30607_peptide_translation
   1353 ATP + 2706 H2O + 1353 GTP + 47 Val-tRNA(Val) + 55 Ile-tRNA(Ile) + 67 Leu-tRNA(Leu) + 15 Trp-tRNA(Trp) + 19 Met-tRNA(Met) + 5 Cys-tRNA(Cys) + 13 His-tRNA(His) + 23 Tyr-tRNA(Tyr) + 35 Ala-tRNA(Ala) + 30 Asn-tRNA(Asn) + 22 Gln-tRNA(Gln) + 50 Gly-tRNA(Gly) + 31 Lys-tRNA(Lys) + 32 Phe-tRNA(Phe) + 32 Pro-tRNA(Pro) + 76 Ser-tRNA(Ser) + 36 Thr-tRNA(Thr) + 31 Asp-tRNA(Asp) + 31 s_0428 + 26 s_0748 -> 2706 H+ + 1353 ADP + 2706 phosphate + 1353 GDP + 47 tRNA(Val), cytoplasmic + 55 tRNA(Ile), cytoplasmic + 67 tRNA(Leu), cytoplasmic + 15 tRNA(Trp), cytoplasmic + 19 tRNA(Met), cytoplasmic + 5 tRNA(Cys), cytoplasmic + 13 tRNA(His), cytoplasmic + 23 tRNA(Tyr), cytoplasmic + 35 tRNA(Ala), cytoplasmic + 30 tRNA(Asn), cytoplasmic + 22 tRNA(Gln), cytoplasmic + 50 tRNA(Gly), cytoplasmic + 31 tRNA(Lys), cytoplasmic + 32 tRNA(Phe), cytoplasmic + 32 tRNA(Pro), cytoplasmic + 76 tRNA(Ser), cytoplasmic + 36 tRNA(Thr), cytoplasmic + 31 tRNA(Asp), cytoplasmic + KLMA 30607 peptide + 31 s_1583 + 26 s_1591  (cytoplasm)

15179. r_KLMA_30617_peptide_translation
   801 ATP + 1602 H2O + 801 GTP + 37 Val-tRNA(Val) + 26 Ile-tRNA(Ile) + 42 Leu-tRNA(Leu) + 9 Trp-tRNA(Trp) + 15 Met-tRNA(Met) + 9 Cys-tRNA(Cys) + 3 His-tRNA(His) + 21 Tyr-tRNA(Tyr) + 28 Ala-tRNA(Ala) + 23 Asn-tRNA(Asn) + 14 Gln-tRNA(Gln) + 34 Gly-tRNA(Gly) + 28 Lys-tRNA(Lys) + 20 Phe-tRNA(Phe) + 8 Pro-tRNA(Pro) + 26 Ser-tRNA(Ser) + 13 Thr-tRNA(Thr) + 15 Asp-tRNA(Asp) + 10 s_0428 + 19 s_0748 -> 1602 H+ + 801 ADP + 1602 phosphate + 801 GDP + 37 tRNA(Val), cytoplasmic + 26 tRNA(Ile), cytoplasmic + 42 tRNA(Leu), cytoplasmic + 9 tRNA(Trp), cytoplasmic + 15 tRNA(Met), cytoplasmic + 9 tRNA(Cys), cytoplasmic + 3 tRNA(His), cytoplasmic + 21 tRNA(Tyr), cytoplasmic + 28 tRNA(Ala), cytoplasmic + 23 tRNA(Asn), cytoplasmic + 14 tRNA(Gln), cytoplasmic + 34 tRNA(Gly), cytoplasmic + 28 tRNA(Lys), cytoplasmic + 20 tRNA(Phe), cytoplasmic + 8 tRNA(Pro), cytoplasmic + 26 tRNA(Ser), cytoplasmic + 13 tRNA(Thr), cytoplasmic + 15 tRNA(Asp), cytoplasmic + KLMA 30617 peptide + 10 s_1583 + 19 s_1591  (cytoplasm)

15180. r_KLMA_30631_peptide_translation
   805 ATP + 1610 H2O + 805 GTP + 27 Val-tRNA(Val) + 15 Ile-tRNA(Ile) + 35 Leu-tRNA(Leu) + 7 Trp-tRNA(Trp) + 8 Met-tRNA(Met) + 2 Cys-tRNA(Cys) + 5 His-tRNA(His) + 18 Tyr-tRNA(Tyr) + 37 Ala-tRNA(Ala) + 20 Asn-tRNA(Asn) + 14 Gln-tRNA(Gln) + 34 Gly-tRNA(Gly) + 28 Lys-tRNA(Lys) + 15 Phe-tRNA(Phe) + 15 Pro-tRNA(Pro) + 25 Ser-tRNA(Ser) + 25 Thr-tRNA(Thr) + 17 Asp-tRNA(Asp) + 24 s_0428 + 31 s_0748 -> 1610 H+ + 805 ADP + 1610 phosphate + 805 GDP + 27 tRNA(Val), cytoplasmic + 15 tRNA(Ile), cytoplasmic + 35 tRNA(Leu), cytoplasmic + 7 tRNA(Trp), cytoplasmic + 8 tRNA(Met), cytoplasmic + 2 tRNA(Cys), cytoplasmic + 5 tRNA(His), cytoplasmic + 18 tRNA(Tyr), cytoplasmic + 37 tRNA(Ala), cytoplasmic + 20 tRNA(Asn), cytoplasmic + 14 tRNA(Gln), cytoplasmic + 34 tRNA(Gly), cytoplasmic + 28 tRNA(Lys), cytoplasmic + 15 tRNA(Phe), cytoplasmic + 15 tRNA(Pro), cytoplasmic + 25 tRNA(Ser), cytoplasmic + 25 tRNA(Thr), cytoplasmic + 17 tRNA(Asp), cytoplasmic + KLMA 30631 peptide + 24 s_1583 + 31 s_1591  (cytoplasm)

15181. r_KLMA_30634_peptide_translation
   671 ATP + 1342 H2O + 671 GTP + 26 Val-tRNA(Val) + 24 Ile-tRNA(Ile) + 28 Leu-tRNA(Leu) + 2 Trp-tRNA(Trp) + 5 Met-tRNA(Met) + 4 His-tRNA(His) + 10 Tyr-tRNA(Tyr) + 40 Ala-tRNA(Ala) + 10 Asn-tRNA(Asn) + 11 Gln-tRNA(Gln) + 19 Gly-tRNA(Gly) + 32 Lys-tRNA(Lys) + 14 Phe-tRNA(Phe) + 10 Pro-tRNA(Pro) + 23 Ser-tRNA(Ser) + 20 Thr-tRNA(Thr) + 21 Asp-tRNA(Asp) + 8 s_0428 + 28 s_0748 -> 1342 H+ + 671 ADP + 1342 phosphate + 671 GDP + 26 tRNA(Val), cytoplasmic + 24 tRNA(Ile), cytoplasmic + 28 tRNA(Leu), cytoplasmic + 2 tRNA(Trp), cytoplasmic + 5 tRNA(Met), cytoplasmic + 4 tRNA(His), cytoplasmic + 10 tRNA(Tyr), cytoplasmic + 40 tRNA(Ala), cytoplasmic + 10 tRNA(Asn), cytoplasmic + 11 tRNA(Gln), cytoplasmic + 19 tRNA(Gly), cytoplasmic + 32 tRNA(Lys), cytoplasmic + 14 tRNA(Phe), cytoplasmic + 10 tRNA(Pro), cytoplasmic + 23 tRNA(Ser), cytoplasmic + 20 tRNA(Thr), cytoplasmic + 21 tRNA(Asp), cytoplasmic + KLMA 30634 peptide + 8 s_1583 + 28 s_1591  (cytoplasm)

15182. r_KLMA_30640_peptide_translation
   749 ATP + 1498 H2O + 749 GTP + 26 Val-tRNA(Val) + 17 Ile-tRNA(Ile) + 35 Leu-tRNA(Leu) + 7 Trp-tRNA(Trp) + 3 Met-tRNA(Met) + 7 Cys-tRNA(Cys) + 11 His-tRNA(His) + 18 Tyr-tRNA(Tyr) + 29 Ala-tRNA(Ala) + 18 Asn-tRNA(Asn) + 8 Gln-tRNA(Gln) + 37 Gly-tRNA(Gly) + 28 Lys-tRNA(Lys) + 13 Phe-tRNA(Phe) + 20 Pro-tRNA(Pro) + 28 Ser-tRNA(Ser) + 18 Thr-tRNA(Thr) + 23 Asp-tRNA(Asp) + 13 s_0428 + 15 s_0748 -> 1498 H+ + 749 ADP + 1498 phosphate + 749 GDP + 26 tRNA(Val), cytoplasmic + 17 tRNA(Ile), cytoplasmic + 35 tRNA(Leu), cytoplasmic + 7 tRNA(Trp), cytoplasmic + 3 tRNA(Met), cytoplasmic + 7 tRNA(Cys), cytoplasmic + 11 tRNA(His), cytoplasmic + 18 tRNA(Tyr), cytoplasmic + 29 tRNA(Ala), cytoplasmic + 18 tRNA(Asn), cytoplasmic + 8 tRNA(Gln), cytoplasmic + 37 tRNA(Gly), cytoplasmic + 28 tRNA(Lys), cytoplasmic + 13 tRNA(Phe), cytoplasmic + 20 tRNA(Pro), cytoplasmic + 28 tRNA(Ser), cytoplasmic + 18 tRNA(Thr), cytoplasmic + 23 tRNA(Asp), cytoplasmic + KLMA 30640 peptide + 13 s_1583 + 15 s_1591  (cytoplasm)

15183. r_KLMA_30641_peptide_translation
   583 ATP + 1166 H2O + 583 GTP + 19 Val-tRNA(Val) + 24 Ile-tRNA(Ile) + 24 Leu-tRNA(Leu) + 2 Trp-tRNA(Trp) + 6 Met-tRNA(Met) + 3 Cys-tRNA(Cys) + 6 His-tRNA(His) + 10 Tyr-tRNA(Tyr) + 28 Ala-tRNA(Ala) + 14 Asn-tRNA(Asn) + 5 Gln-tRNA(Gln) + 17 Gly-tRNA(Gly) + 20 Lys-tRNA(Lys) + 14 Phe-tRNA(Phe) + 17 Pro-tRNA(Pro) + 20 Ser-tRNA(Ser) + 15 Thr-tRNA(Thr) + 12 Asp-tRNA(Asp) + 12 s_0428 + 23 s_0748 -> 1166 H+ + 583 ADP + 1166 phosphate + 583 GDP + 19 tRNA(Val), cytoplasmic + 24 tRNA(Ile), cytoplasmic + 24 tRNA(Leu), cytoplasmic + 2 tRNA(Trp), cytoplasmic + 6 tRNA(Met), cytoplasmic + 3 tRNA(Cys), cytoplasmic + 6 tRNA(His), cytoplasmic + 10 tRNA(Tyr), cytoplasmic + 28 tRNA(Ala), cytoplasmic + 14 tRNA(Asn), cytoplasmic + 5 tRNA(Gln), cytoplasmic + 17 tRNA(Gly), cytoplasmic + 20 tRNA(Lys), cytoplasmic + 14 tRNA(Phe), cytoplasmic + 17 tRNA(Pro), cytoplasmic + 20 tRNA(Ser), cytoplasmic + 15 tRNA(Thr), cytoplasmic + 12 tRNA(Asp), cytoplasmic + KLMA 30641 peptide + 12 s_1583 + 23 s_1591  (cytoplasm)

15184. r_KLMA_30643_peptide_translation
   847 ATP + 1694 H2O + 847 GTP + 24 Val-tRNA(Val) + 35 Ile-tRNA(Ile) + 40 Leu-tRNA(Leu) + 5 Trp-tRNA(Trp) + 8 Met-tRNA(Met) + 7 Cys-tRNA(Cys) + 4 His-tRNA(His) + 15 Tyr-tRNA(Tyr) + 23 Ala-tRNA(Ala) + 14 Asn-tRNA(Asn) + 21 Gln-tRNA(Gln) + 29 Gly-tRNA(Gly) + 29 Lys-tRNA(Lys) + 21 Phe-tRNA(Phe) + 17 Pro-tRNA(Pro) + 29 Ser-tRNA(Ser) + 17 Thr-tRNA(Thr) + 27 Asp-tRNA(Asp) + 22 s_0428 + 36 s_0748 -> 1694 H+ + 847 ADP + 1694 phosphate + 847 GDP + 24 tRNA(Val), cytoplasmic + 35 tRNA(Ile), cytoplasmic + 40 tRNA(Leu), cytoplasmic + 5 tRNA(Trp), cytoplasmic + 8 tRNA(Met), cytoplasmic + 7 tRNA(Cys), cytoplasmic + 4 tRNA(His), cytoplasmic + 15 tRNA(Tyr), cytoplasmic + 23 tRNA(Ala), cytoplasmic + 14 tRNA(Asn), cytoplasmic + 21 tRNA(Gln), cytoplasmic + 29 tRNA(Gly), cytoplasmic + 29 tRNA(Lys), cytoplasmic + 21 tRNA(Phe), cytoplasmic + 17 tRNA(Pro), cytoplasmic + 29 tRNA(Ser), cytoplasmic + 17 tRNA(Thr), cytoplasmic + 27 tRNA(Asp), cytoplasmic + KLMA 30643 peptide + 22 s_1583 + 36 s_1591  (cytoplasm)

15185. r_KLMA_30650_peptide_translation
   433 ATP + 866 H2O + 433 GTP + 13 Val-tRNA(Val) + 18 Ile-tRNA(Ile) + 25 Leu-tRNA(Leu) + 2 Trp-tRNA(Trp) + 4 Met-tRNA(Met) + 4 Cys-tRNA(Cys) + 5 His-tRNA(His) + 5 Tyr-tRNA(Tyr) + 21 Ala-tRNA(Ala) + 7 Asn-tRNA(Asn) + 7 Gln-tRNA(Gln) + 13 Gly-tRNA(Gly) + 18 Lys-tRNA(Lys) + 3 Phe-tRNA(Phe) + 11 Pro-tRNA(Pro) + 13 Ser-tRNA(Ser) + 10 Thr-tRNA(Thr) + 12 Asp-tRNA(Asp) + 8 s_0428 + 17 s_0748 -> 866 H+ + 433 ADP + 866 phosphate + 433 GDP + 13 tRNA(Val), cytoplasmic + 18 tRNA(Ile), cytoplasmic + 25 tRNA(Leu), cytoplasmic + 2 tRNA(Trp), cytoplasmic + 4 tRNA(Met), cytoplasmic + 4 tRNA(Cys), cytoplasmic + 5 tRNA(His), cytoplasmic + 5 tRNA(Tyr), cytoplasmic + 21 tRNA(Ala), cytoplasmic + 7 tRNA(Asn), cytoplasmic + 7 tRNA(Gln), cytoplasmic + 13 tRNA(Gly), cytoplasmic + 18 tRNA(Lys), cytoplasmic + 3 tRNA(Phe), cytoplasmic + 11 tRNA(Pro), cytoplasmic + 13 tRNA(Ser), cytoplasmic + 10 tRNA(Thr), cytoplasmic + 12 tRNA(Asp), cytoplasmic + KLMA 30650 peptide + 8 s_1583 + 17 s_1591  (cytoplasm)

15186. r_KLMA_30654_peptide_translation
   1335 ATP + 2670 H2O + 1335 GTP + 37 Val-tRNA(Val) + 31 Ile-tRNA(Ile) + 57 Leu-tRNA(Leu) + 10 Trp-tRNA(Trp) + 15 Met-tRNA(Met) + 6 Cys-tRNA(Cys) + 17 His-tRNA(His) + 39 Tyr-tRNA(Tyr) + 47 Ala-tRNA(Ala) + 34 Asn-tRNA(Asn) + 41 Gln-tRNA(Gln) + 28 Gly-tRNA(Gly) + 40 Lys-tRNA(Lys) + 38 Phe-tRNA(Phe) + 30 Pro-tRNA(Pro) + 62 Ser-tRNA(Ser) + 38 Thr-tRNA(Thr) + 34 Asp-tRNA(Asp) + 26 s_0428 + 37 s_0748 -> 2670 H+ + 1335 ADP + 2670 phosphate + 1335 GDP + 37 tRNA(Val), cytoplasmic + 31 tRNA(Ile), cytoplasmic + 57 tRNA(Leu), cytoplasmic + 10 tRNA(Trp), cytoplasmic + 15 tRNA(Met), cytoplasmic + 6 tRNA(Cys), cytoplasmic + 17 tRNA(His), cytoplasmic + 39 tRNA(Tyr), cytoplasmic + 47 tRNA(Ala), cytoplasmic + 34 tRNA(Asn), cytoplasmic + 41 tRNA(Gln), cytoplasmic + 28 tRNA(Gly), cytoplasmic + 40 tRNA(Lys), cytoplasmic + 38 tRNA(Phe), cytoplasmic + 30 tRNA(Pro), cytoplasmic + 62 tRNA(Ser), cytoplasmic + 38 tRNA(Thr), cytoplasmic + 34 tRNA(Asp), cytoplasmic + KLMA 30654 peptide + 26 s_1583 + 37 s_1591  (cytoplasm)

15187. r_KLMA_30671_peptide_translation
   753 ATP + 1506 H2O + 753 GTP + 24 Val-tRNA(Val) + 13 Ile-tRNA(Ile) + 26 Leu-tRNA(Leu) + 5 Trp-tRNA(Trp) + 11 Met-tRNA(Met) + 3 Cys-tRNA(Cys) + 11 His-tRNA(His) + 20 Tyr-tRNA(Tyr) + 36 Ala-tRNA(Ala) + 14 Asn-tRNA(Asn) + 8 Gln-tRNA(Gln) + 29 Gly-tRNA(Gly) + 27 Lys-tRNA(Lys) + 19 Phe-tRNA(Phe) + 12 Pro-tRNA(Pro) + 26 Ser-tRNA(Ser) + 19 Thr-tRNA(Thr) + 23 Asp-tRNA(Asp) + 17 s_0428 + 33 s_0748 -> 1506 H+ + 753 ADP + 1506 phosphate + 753 GDP + 24 tRNA(Val), cytoplasmic + 13 tRNA(Ile), cytoplasmic + 26 tRNA(Leu), cytoplasmic + 5 tRNA(Trp), cytoplasmic + 11 tRNA(Met), cytoplasmic + 3 tRNA(Cys), cytoplasmic + 11 tRNA(His), cytoplasmic + 20 tRNA(Tyr), cytoplasmic + 36 tRNA(Ala), cytoplasmic + 14 tRNA(Asn), cytoplasmic + 8 tRNA(Gln), cytoplasmic + 29 tRNA(Gly), cytoplasmic + 27 tRNA(Lys), cytoplasmic + 19 tRNA(Phe), cytoplasmic + 12 tRNA(Pro), cytoplasmic + 26 tRNA(Ser), cytoplasmic + 19 tRNA(Thr), cytoplasmic + 23 tRNA(Asp), cytoplasmic + KLMA 30671 peptide + 17 s_1583 + 33 s_1591  (cytoplasm)

15188. r_KLMA_30672_peptide_translation
   1189 ATP + 2378 H2O + 1189 GTP + 30 Val-tRNA(Val) + 44 Ile-tRNA(Ile) + 50 Leu-tRNA(Leu) + 12 Trp-tRNA(Trp) + 16 Met-tRNA(Met) + 7 Cys-tRNA(Cys) + 9 His-tRNA(His) + 25 Tyr-tRNA(Tyr) + 50 Ala-tRNA(Ala) + 25 Asn-tRNA(Asn) + 11 Gln-tRNA(Gln) + 51 Gly-tRNA(Gly) + 32 Lys-tRNA(Lys) + 46 Phe-tRNA(Phe) + 20 Pro-tRNA(Pro) + 61 Ser-tRNA(Ser) + 32 Thr-tRNA(Thr) + 28 Asp-tRNA(Asp) + 22 s_0428 + 23 s_0748 -> 2378 H+ + 1189 ADP + 2378 phosphate + 1189 GDP + 30 tRNA(Val), cytoplasmic + 44 tRNA(Ile), cytoplasmic + 50 tRNA(Leu), cytoplasmic + 12 tRNA(Trp), cytoplasmic + 16 tRNA(Met), cytoplasmic + 7 tRNA(Cys), cytoplasmic + 9 tRNA(His), cytoplasmic + 25 tRNA(Tyr), cytoplasmic + 50 tRNA(Ala), cytoplasmic + 25 tRNA(Asn), cytoplasmic + 11 tRNA(Gln), cytoplasmic + 51 tRNA(Gly), cytoplasmic + 32 tRNA(Lys), cytoplasmic + 46 tRNA(Phe), cytoplasmic + 20 tRNA(Pro), cytoplasmic + 61 tRNA(Ser), cytoplasmic + 32 tRNA(Thr), cytoplasmic + 28 tRNA(Asp), cytoplasmic + KLMA 30672 peptide + 22 s_1583 + 23 s_1591  (cytoplasm)

15189. r_KLMA_30679_peptide_translation
   585 ATP + 1170 H2O + 585 GTP + 10 Val-tRNA(Val) + 20 Ile-tRNA(Ile) + 33 Leu-tRNA(Leu) + Trp-tRNA(Trp) + 6 Met-tRNA(Met) + 5 Cys-tRNA(Cys) + 6 His-tRNA(His) + 14 Tyr-tRNA(Tyr) + 19 Ala-tRNA(Ala) + 13 Asn-tRNA(Asn) + 12 Gln-tRNA(Gln) + 12 Gly-tRNA(Gly) + 22 Lys-tRNA(Lys) + 13 Phe-tRNA(Phe) + 12 Pro-tRNA(Pro) + 18 Ser-tRNA(Ser) + 13 Thr-tRNA(Thr) + 24 Asp-tRNA(Asp) + 18 s_0428 + 21 s_0748 -> 1170 H+ + 585 ADP + 1170 phosphate + 585 GDP + 10 tRNA(Val), cytoplasmic + 20 tRNA(Ile), cytoplasmic + 33 tRNA(Leu), cytoplasmic + tRNA(Trp), cytoplasmic + 6 tRNA(Met), cytoplasmic + 5 tRNA(Cys), cytoplasmic + 6 tRNA(His), cytoplasmic + 14 tRNA(Tyr), cytoplasmic + 19 tRNA(Ala), cytoplasmic + 13 tRNA(Asn), cytoplasmic + 12 tRNA(Gln), cytoplasmic + 12 tRNA(Gly), cytoplasmic + 22 tRNA(Lys), cytoplasmic + 13 tRNA(Phe), cytoplasmic + 12 tRNA(Pro), cytoplasmic + 18 tRNA(Ser), cytoplasmic + 13 tRNA(Thr), cytoplasmic + 24 tRNA(Asp), cytoplasmic + KLMA 30679 peptide + 18 s_1583 + 21 s_1591  (cytoplasm)

15190. r_KLMA_30687_peptide_translation
   901 ATP + 1802 H2O + 901 GTP + 33 Val-tRNA(Val) + 30 Ile-tRNA(Ile) + 42 Leu-tRNA(Leu) + 4 Trp-tRNA(Trp) + 11 Met-tRNA(Met) + 11 Cys-tRNA(Cys) + 15 His-tRNA(His) + 14 Tyr-tRNA(Tyr) + 51 Ala-tRNA(Ala) + 16 Asn-tRNA(Asn) + 13 Gln-tRNA(Gln) + 33 Gly-tRNA(Gly) + 32 Lys-tRNA(Lys) + 18 Phe-tRNA(Phe) + 12 Pro-tRNA(Pro) + 20 Ser-tRNA(Ser) + 24 Thr-tRNA(Thr) + 27 Asp-tRNA(Asp) + 13 s_0428 + 31 s_0748 -> 1802 H+ + 901 ADP + 1802 phosphate + 901 GDP + 33 tRNA(Val), cytoplasmic + 30 tRNA(Ile), cytoplasmic + 42 tRNA(Leu), cytoplasmic + 4 tRNA(Trp), cytoplasmic + 11 tRNA(Met), cytoplasmic + 11 tRNA(Cys), cytoplasmic + 15 tRNA(His), cytoplasmic + 14 tRNA(Tyr), cytoplasmic + 51 tRNA(Ala), cytoplasmic + 16 tRNA(Asn), cytoplasmic + 13 tRNA(Gln), cytoplasmic + 33 tRNA(Gly), cytoplasmic + 32 tRNA(Lys), cytoplasmic + 18 tRNA(Phe), cytoplasmic + 12 tRNA(Pro), cytoplasmic + 20 tRNA(Ser), cytoplasmic + 24 tRNA(Thr), cytoplasmic + 27 tRNA(Asp), cytoplasmic + KLMA 30687 peptide + 13 s_1583 + 31 s_1591  (cytoplasm)

15191. r_KLMA_30695_peptide_translation
   1039 ATP + 2078 H2O + 1039 GTP + 34 Val-tRNA(Val) + 36 Ile-tRNA(Ile) + 47 Leu-tRNA(Leu) + 6 Trp-tRNA(Trp) + 12 Met-tRNA(Met) + 5 Cys-tRNA(Cys) + 10 His-tRNA(His) + 21 Tyr-tRNA(Tyr) + 36 Ala-tRNA(Ala) + 20 Asn-tRNA(Asn) + 9 Gln-tRNA(Gln) + 42 Gly-tRNA(Gly) + 41 Lys-tRNA(Lys) + 21 Phe-tRNA(Phe) + 26 Pro-tRNA(Pro) + 37 Ser-tRNA(Ser) + 21 Thr-tRNA(Thr) + 38 Asp-tRNA(Asp) + 21 s_0428 + 36 s_0748 -> 2078 H+ + 1039 ADP + 2078 phosphate + 1039 GDP + 34 tRNA(Val), cytoplasmic + 36 tRNA(Ile), cytoplasmic + 47 tRNA(Leu), cytoplasmic + 6 tRNA(Trp), cytoplasmic + 12 tRNA(Met), cytoplasmic + 5 tRNA(Cys), cytoplasmic + 10 tRNA(His), cytoplasmic + 21 tRNA(Tyr), cytoplasmic + 36 tRNA(Ala), cytoplasmic + 20 tRNA(Asn), cytoplasmic + 9 tRNA(Gln), cytoplasmic + 42 tRNA(Gly), cytoplasmic + 41 tRNA(Lys), cytoplasmic + 21 tRNA(Phe), cytoplasmic + 26 tRNA(Pro), cytoplasmic + 37 tRNA(Ser), cytoplasmic + 21 tRNA(Thr), cytoplasmic + 38 tRNA(Asp), cytoplasmic + KLMA 30695 peptide + 21 s_1583 + 36 s_1591  (cytoplasm)

15192. r_KLMA_30697_peptide_translation
   1589 ATP + 3178 H2O + 1589 GTP + 72 Val-tRNA(Val) + 53 Ile-tRNA(Ile) + 72 Leu-tRNA(Leu) + 5 Trp-tRNA(Trp) + 14 Met-tRNA(Met) + 6 Cys-tRNA(Cys) + 12 His-tRNA(His) + 21 Tyr-tRNA(Tyr) + 67 Ala-tRNA(Ala) + 38 Asn-tRNA(Asn) + 24 Gln-tRNA(Gln) + 79 Gly-tRNA(Gly) + 60 Lys-tRNA(Lys) + 29 Phe-tRNA(Phe) + 40 Pro-tRNA(Pro) + 43 Ser-tRNA(Ser) + 46 Thr-tRNA(Thr) + 45 Asp-tRNA(Asp) + 16 s_0428 + 52 s_0748 -> 3178 H+ + 1589 ADP + 3178 phosphate + 1589 GDP + 72 tRNA(Val), cytoplasmic + 53 tRNA(Ile), cytoplasmic + 72 tRNA(Leu), cytoplasmic + 5 tRNA(Trp), cytoplasmic + 14 tRNA(Met), cytoplasmic + 6 tRNA(Cys), cytoplasmic + 12 tRNA(His), cytoplasmic + 21 tRNA(Tyr), cytoplasmic + 67 tRNA(Ala), cytoplasmic + 38 tRNA(Asn), cytoplasmic + 24 tRNA(Gln), cytoplasmic + 79 tRNA(Gly), cytoplasmic + 60 tRNA(Lys), cytoplasmic + 29 tRNA(Phe), cytoplasmic + 40 tRNA(Pro), cytoplasmic + 43 tRNA(Ser), cytoplasmic + 46 tRNA(Thr), cytoplasmic + 45 tRNA(Asp), cytoplasmic + KLMA 30697 peptide + 16 s_1583 + 52 s_1591  (cytoplasm)

15193. r_KLMA_30705_peptide_translation
   769 ATP + 1538 H2O + 769 GTP + 24 Val-tRNA(Val) + 29 Ile-tRNA(Ile) + 35 Leu-tRNA(Leu) + 5 Trp-tRNA(Trp) + 6 Met-tRNA(Met) + 14 Cys-tRNA(Cys) + 7 His-tRNA(His) + 13 Tyr-tRNA(Tyr) + 22 Ala-tRNA(Ala) + 20 Asn-tRNA(Asn) + 11 Gln-tRNA(Gln) + 18 Gly-tRNA(Gly) + 33 Lys-tRNA(Lys) + 18 Phe-tRNA(Phe) + 13 Pro-tRNA(Pro) + 30 Ser-tRNA(Ser) + 17 Thr-tRNA(Thr) + 26 Asp-tRNA(Asp) + 21 s_0428 + 22 s_0748 -> 1538 H+ + 769 ADP + 1538 phosphate + 769 GDP + 24 tRNA(Val), cytoplasmic + 29 tRNA(Ile), cytoplasmic + 35 tRNA(Leu), cytoplasmic + 5 tRNA(Trp), cytoplasmic + 6 tRNA(Met), cytoplasmic + 14 tRNA(Cys), cytoplasmic + 7 tRNA(His), cytoplasmic + 13 tRNA(Tyr), cytoplasmic + 22 tRNA(Ala), cytoplasmic + 20 tRNA(Asn), cytoplasmic + 11 tRNA(Gln), cytoplasmic + 18 tRNA(Gly), cytoplasmic + 33 tRNA(Lys), cytoplasmic + 18 tRNA(Phe), cytoplasmic + 13 tRNA(Pro), cytoplasmic + 30 tRNA(Ser), cytoplasmic + 17 tRNA(Thr), cytoplasmic + 26 tRNA(Asp), cytoplasmic + KLMA 30705 peptide + 21 s_1583 + 22 s_1591  (cytoplasm)

15194. r_KLMA_30709_peptide_translation
   1415 ATP + 2830 H2O + 1415 GTP + 49 Val-tRNA(Val) + 47 Ile-tRNA(Ile) + 64 Leu-tRNA(Leu) + 12 Trp-tRNA(Trp) + 13 Met-tRNA(Met) + 6 Cys-tRNA(Cys) + 16 His-tRNA(His) + 26 Tyr-tRNA(Tyr) + 48 Ala-tRNA(Ala) + 37 Asn-tRNA(Asn) + 18 Gln-tRNA(Gln) + 36 Gly-tRNA(Gly) + 67 Lys-tRNA(Lys) + 29 Phe-tRNA(Phe) + 30 Pro-tRNA(Pro) + 34 Ser-tRNA(Ser) + 34 Thr-tRNA(Thr) + 49 Asp-tRNA(Asp) + 35 s_0428 + 57 s_0748 -> 2830 H+ + 1415 ADP + 2830 phosphate + 1415 GDP + 49 tRNA(Val), cytoplasmic + 47 tRNA(Ile), cytoplasmic + 64 tRNA(Leu), cytoplasmic + 12 tRNA(Trp), cytoplasmic + 13 tRNA(Met), cytoplasmic + 6 tRNA(Cys), cytoplasmic + 16 tRNA(His), cytoplasmic + 26 tRNA(Tyr), cytoplasmic + 48 tRNA(Ala), cytoplasmic + 37 tRNA(Asn), cytoplasmic + 18 tRNA(Gln), cytoplasmic + 36 tRNA(Gly), cytoplasmic + 67 tRNA(Lys), cytoplasmic + 29 tRNA(Phe), cytoplasmic + 30 tRNA(Pro), cytoplasmic + 34 tRNA(Ser), cytoplasmic + 34 tRNA(Thr), cytoplasmic + 49 tRNA(Asp), cytoplasmic + KLMA 30709 peptide + 35 s_1583 + 57 s_1591  (cytoplasm)

15195. r_KLMA_30719_peptide_translation
   1089 ATP + 2178 H2O + 1089 GTP + 30 Val-tRNA(Val) + 34 Ile-tRNA(Ile) + 42 Leu-tRNA(Leu) + 9 Trp-tRNA(Trp) + 15 Met-tRNA(Met) + 10 Cys-tRNA(Cys) + 15 His-tRNA(His) + 22 Tyr-tRNA(Tyr) + 45 Ala-tRNA(Ala) + 27 Asn-tRNA(Asn) + 11 Gln-tRNA(Gln) + 37 Gly-tRNA(Gly) + 30 Lys-tRNA(Lys) + 19 Phe-tRNA(Phe) + 30 Pro-tRNA(Pro) + 38 Ser-tRNA(Ser) + 39 Thr-tRNA(Thr) + 24 Asp-tRNA(Asp) + 24 s_0428 + 43 s_0748 -> 2178 H+ + 1089 ADP + 2178 phosphate + 1089 GDP + 30 tRNA(Val), cytoplasmic + 34 tRNA(Ile), cytoplasmic + 42 tRNA(Leu), cytoplasmic + 9 tRNA(Trp), cytoplasmic + 15 tRNA(Met), cytoplasmic + 10 tRNA(Cys), cytoplasmic + 15 tRNA(His), cytoplasmic + 22 tRNA(Tyr), cytoplasmic + 45 tRNA(Ala), cytoplasmic + 27 tRNA(Asn), cytoplasmic + 11 tRNA(Gln), cytoplasmic + 37 tRNA(Gly), cytoplasmic + 30 tRNA(Lys), cytoplasmic + 19 tRNA(Phe), cytoplasmic + 30 tRNA(Pro), cytoplasmic + 38 tRNA(Ser), cytoplasmic + 39 tRNA(Thr), cytoplasmic + 24 tRNA(Asp), cytoplasmic + KLMA 30719 peptide + 24 s_1583 + 43 s_1591  (cytoplasm)

15196. r_KLMA_30722_peptide_translation
   1287 ATP + 2574 H2O + 1287 GTP + 52 Val-tRNA(Val) + 32 Ile-tRNA(Ile) + 63 Leu-tRNA(Leu) + 8 Trp-tRNA(Trp) + 18 Met-tRNA(Met) + 5 Cys-tRNA(Cys) + 10 His-tRNA(His) + 26 Tyr-tRNA(Tyr) + 53 Ala-tRNA(Ala) + 25 Asn-tRNA(Asn) + 23 Gln-tRNA(Gln) + 42 Gly-tRNA(Gly) + 46 Lys-tRNA(Lys) + 19 Phe-tRNA(Phe) + 29 Pro-tRNA(Pro) + 50 Ser-tRNA(Ser) + 46 Thr-tRNA(Thr) + 34 Asp-tRNA(Asp) + 30 s_0428 + 32 s_0748 -> 2574 H+ + 1287 ADP + 2574 phosphate + 1287 GDP + 52 tRNA(Val), cytoplasmic + 32 tRNA(Ile), cytoplasmic + 63 tRNA(Leu), cytoplasmic + 8 tRNA(Trp), cytoplasmic + 18 tRNA(Met), cytoplasmic + 5 tRNA(Cys), cytoplasmic + 10 tRNA(His), cytoplasmic + 26 tRNA(Tyr), cytoplasmic + 53 tRNA(Ala), cytoplasmic + 25 tRNA(Asn), cytoplasmic + 23 tRNA(Gln), cytoplasmic + 42 tRNA(Gly), cytoplasmic + 46 tRNA(Lys), cytoplasmic + 19 tRNA(Phe), cytoplasmic + 29 tRNA(Pro), cytoplasmic + 50 tRNA(Ser), cytoplasmic + 46 tRNA(Thr), cytoplasmic + 34 tRNA(Asp), cytoplasmic + KLMA 30722 peptide + 30 s_1583 + 32 s_1591  (cytoplasm)

15197. r_KLMA_30726_peptide_translation
   427 ATP + 854 H2O + 427 GTP + 19 Val-tRNA(Val) + 20 Ile-tRNA(Ile) + 19 Leu-tRNA(Leu) + 2 Trp-tRNA(Trp) + 2 Met-tRNA(Met) + 6 Cys-tRNA(Cys) + 3 His-tRNA(His) + 5 Tyr-tRNA(Tyr) + 15 Ala-tRNA(Ala) + 15 Asn-tRNA(Asn) + 8 Gln-tRNA(Gln) + 11 Gly-tRNA(Gly) + 10 Lys-tRNA(Lys) + 13 Phe-tRNA(Phe) + 6 Pro-tRNA(Pro) + 17 Ser-tRNA(Ser) + 11 Thr-tRNA(Thr) + 9 Asp-tRNA(Asp) + 8 s_0428 + 14 s_0748 -> 854 H+ + 427 ADP + 854 phosphate + 427 GDP + 19 tRNA(Val), cytoplasmic + 20 tRNA(Ile), cytoplasmic + 19 tRNA(Leu), cytoplasmic + 2 tRNA(Trp), cytoplasmic + 2 tRNA(Met), cytoplasmic + 6 tRNA(Cys), cytoplasmic + 3 tRNA(His), cytoplasmic + 5 tRNA(Tyr), cytoplasmic + 15 tRNA(Ala), cytoplasmic + 15 tRNA(Asn), cytoplasmic + 8 tRNA(Gln), cytoplasmic + 11 tRNA(Gly), cytoplasmic + 10 tRNA(Lys), cytoplasmic + 13 tRNA(Phe), cytoplasmic + 6 tRNA(Pro), cytoplasmic + 17 tRNA(Ser), cytoplasmic + 11 tRNA(Thr), cytoplasmic + 9 tRNA(Asp), cytoplasmic + KLMA 30726 peptide + 8 s_1583 + 14 s_1591  (cytoplasm)

15198. r_KLMA_30728_peptide_translation
   1135 ATP + 2270 H2O + 1135 GTP + 45 Val-tRNA(Val) + 34 Ile-tRNA(Ile) + 43 Leu-tRNA(Leu) + 9 Trp-tRNA(Trp) + 23 Met-tRNA(Met) + 11 Cys-tRNA(Cys) + 10 His-tRNA(His) + 29 Tyr-tRNA(Tyr) + 48 Ala-tRNA(Ala) + 24 Asn-tRNA(Asn) + 13 Gln-tRNA(Gln) + 41 Gly-tRNA(Gly) + 29 Lys-tRNA(Lys) + 41 Phe-tRNA(Phe) + 23 Pro-tRNA(Pro) + 49 Ser-tRNA(Ser) + 29 Thr-tRNA(Thr) + 14 Asp-tRNA(Asp) + 20 s_0428 + 32 s_0748 -> 2270 H+ + 1135 ADP + 2270 phosphate + 1135 GDP + 45 tRNA(Val), cytoplasmic + 34 tRNA(Ile), cytoplasmic + 43 tRNA(Leu), cytoplasmic + 9 tRNA(Trp), cytoplasmic + 23 tRNA(Met), cytoplasmic + 11 tRNA(Cys), cytoplasmic + 10 tRNA(His), cytoplasmic + 29 tRNA(Tyr), cytoplasmic + 48 tRNA(Ala), cytoplasmic + 24 tRNA(Asn), cytoplasmic + 13 tRNA(Gln), cytoplasmic + 41 tRNA(Gly), cytoplasmic + 29 tRNA(Lys), cytoplasmic + 41 tRNA(Phe), cytoplasmic + 23 tRNA(Pro), cytoplasmic + 49 tRNA(Ser), cytoplasmic + 29 tRNA(Thr), cytoplasmic + 14 tRNA(Asp), cytoplasmic + KLMA 30728 peptide + 20 s_1583 + 32 s_1591  (cytoplasm)

15199. r_KLMA_40003_peptide_translation
   969 ATP + 1938 H2O + 969 GTP + 26 Val-tRNA(Val) + 25 Ile-tRNA(Ile) + 44 Leu-tRNA(Leu) + 6 Trp-tRNA(Trp) + 8 Met-tRNA(Met) + Cys-tRNA(Cys) + 9 His-tRNA(His) + 21 Tyr-tRNA(Tyr) + 45 Ala-tRNA(Ala) + 37 Asn-tRNA(Asn) + 11 Gln-tRNA(Gln) + 25 Gly-tRNA(Gly) + 24 Lys-tRNA(Lys) + 18 Phe-tRNA(Phe) + 18 Pro-tRNA(Pro) + 54 Ser-tRNA(Ser) + 45 Thr-tRNA(Thr) + 39 Asp-tRNA(Asp) + 10 s_0428 + 18 s_0748 -> 1938 H+ + 969 ADP + 1938 phosphate + 969 GDP + 26 tRNA(Val), cytoplasmic + 25 tRNA(Ile), cytoplasmic + 44 tRNA(Leu), cytoplasmic + 6 tRNA(Trp), cytoplasmic + 8 tRNA(Met), cytoplasmic + tRNA(Cys), cytoplasmic + 9 tRNA(His), cytoplasmic + 21 tRNA(Tyr), cytoplasmic + 45 tRNA(Ala), cytoplasmic + 37 tRNA(Asn), cytoplasmic + 11 tRNA(Gln), cytoplasmic + 25 tRNA(Gly), cytoplasmic + 24 tRNA(Lys), cytoplasmic + 18 tRNA(Phe), cytoplasmic + 18 tRNA(Pro), cytoplasmic + 54 tRNA(Ser), cytoplasmic + 45 tRNA(Thr), cytoplasmic + 39 tRNA(Asp), cytoplasmic + KLMA 40003 peptide + 10 s_1583 + 18 s_1591  (cytoplasm)

15200. r_KLMA_40006_peptide_translation
   1021 ATP + 2042 H2O + 1021 GTP + 27 Val-tRNA(Val) + 42 Ile-tRNA(Ile) + 54 Leu-tRNA(Leu) + 6 Trp-tRNA(Trp) + 14 Met-tRNA(Met) + 9 Cys-tRNA(Cys) + 3 His-tRNA(His) + 30 Tyr-tRNA(Tyr) + 37 Ala-tRNA(Ala) + 24 Asn-tRNA(Asn) + 12 Gln-tRNA(Gln) + 39 Gly-tRNA(Gly) + 29 Lys-tRNA(Lys) + 32 Phe-tRNA(Phe) + 14 Pro-tRNA(Pro) + 43 Ser-tRNA(Ser) + 32 Thr-tRNA(Thr) + 16 Asp-tRNA(Asp) + 20 s_0428 + 27 s_0748 -> 2042 H+ + 1021 ADP + 2042 phosphate + 1021 GDP + 27 tRNA(Val), cytoplasmic + 42 tRNA(Ile), cytoplasmic + 54 tRNA(Leu), cytoplasmic + 6 tRNA(Trp), cytoplasmic + 14 tRNA(Met), cytoplasmic + 9 tRNA(Cys), cytoplasmic + 3 tRNA(His), cytoplasmic + 30 tRNA(Tyr), cytoplasmic + 37 tRNA(Ala), cytoplasmic + 24 tRNA(Asn), cytoplasmic + 12 tRNA(Gln), cytoplasmic + 39 tRNA(Gly), cytoplasmic + 29 tRNA(Lys), cytoplasmic + 32 tRNA(Phe), cytoplasmic + 14 tRNA(Pro), cytoplasmic + 43 tRNA(Ser), cytoplasmic + 32 tRNA(Thr), cytoplasmic + 16 tRNA(Asp), cytoplasmic + KLMA 40006 peptide + 20 s_1583 + 27 s_1591  (cytoplasm)

15201. r_KLMA_40007_peptide_translation
   2575 ATP + 5150 H2O + 2575 GTP + 84 Val-tRNA(Val) + 101 Ile-tRNA(Ile) + 112 Leu-tRNA(Leu) + 5 Trp-tRNA(Trp) + 28 Met-tRNA(Met) + 18 Cys-tRNA(Cys) + 24 His-tRNA(His) + 29 Tyr-tRNA(Tyr) + 74 Ala-tRNA(Ala) + 65 Asn-tRNA(Asn) + 33 Gln-tRNA(Gln) + 117 Gly-tRNA(Gly) + 77 Lys-tRNA(Lys) + 55 Phe-tRNA(Phe) + 58 Pro-tRNA(Pro) + 104 Ser-tRNA(Ser) + 87 Thr-tRNA(Thr) + 80 Asp-tRNA(Asp) + 56 s_0428 + 80 s_0748 -> 5150 H+ + 2575 ADP + 5150 phosphate + 2575 GDP + 84 tRNA(Val), cytoplasmic + 101 tRNA(Ile), cytoplasmic + 112 tRNA(Leu), cytoplasmic + 5 tRNA(Trp), cytoplasmic + 28 tRNA(Met), cytoplasmic + 18 tRNA(Cys), cytoplasmic + 24 tRNA(His), cytoplasmic + 29 tRNA(Tyr), cytoplasmic + 74 tRNA(Ala), cytoplasmic + 65 tRNA(Asn), cytoplasmic + 33 tRNA(Gln), cytoplasmic + 117 tRNA(Gly), cytoplasmic + 77 tRNA(Lys), cytoplasmic + 55 tRNA(Phe), cytoplasmic + 58 tRNA(Pro), cytoplasmic + 104 tRNA(Ser), cytoplasmic + 87 tRNA(Thr), cytoplasmic + 80 tRNA(Asp), cytoplasmic + KLMA 40007 peptide + 56 s_1583 + 80 s_1591  (cytoplasm)

15202. r_KLMA_40009_peptide_translation
   1385 ATP + 2770 H2O + 1385 GTP + 62 Val-tRNA(Val) + 57 Ile-tRNA(Ile) + 68 Leu-tRNA(Leu) + 16 Trp-tRNA(Trp) + 16 Met-tRNA(Met) + 10 Cys-tRNA(Cys) + 9 His-tRNA(His) + 23 Tyr-tRNA(Tyr) + 63 Ala-tRNA(Ala) + 29 Asn-tRNA(Asn) + 11 Gln-tRNA(Gln) + 58 Gly-tRNA(Gly) + 28 Lys-tRNA(Lys) + 53 Phe-tRNA(Phe) + 19 Pro-tRNA(Pro) + 66 Ser-tRNA(Ser) + 38 Thr-tRNA(Thr) + 22 Asp-tRNA(Asp) + 19 s_0428 + 25 s_0748 -> 2770 H+ + 1385 ADP + 2770 phosphate + 1385 GDP + 62 tRNA(Val), cytoplasmic + 57 tRNA(Ile), cytoplasmic + 68 tRNA(Leu), cytoplasmic + 16 tRNA(Trp), cytoplasmic + 16 tRNA(Met), cytoplasmic + 10 tRNA(Cys), cytoplasmic + 9 tRNA(His), cytoplasmic + 23 tRNA(Tyr), cytoplasmic + 63 tRNA(Ala), cytoplasmic + 29 tRNA(Asn), cytoplasmic + 11 tRNA(Gln), cytoplasmic + 58 tRNA(Gly), cytoplasmic + 28 tRNA(Lys), cytoplasmic + 53 tRNA(Phe), cytoplasmic + 19 tRNA(Pro), cytoplasmic + 66 tRNA(Ser), cytoplasmic + 38 tRNA(Thr), cytoplasmic + 22 tRNA(Asp), cytoplasmic + KLMA 40009 peptide + 19 s_1583 + 25 s_1591  (cytoplasm)

15203. r_KLMA_40016_peptide_translation
   893 ATP + 1786 H2O + 893 GTP + 32 Val-tRNA(Val) + 28 Ile-tRNA(Ile) + 45 Leu-tRNA(Leu) + 6 Trp-tRNA(Trp) + 10 Met-tRNA(Met) + 4 Cys-tRNA(Cys) + 6 His-tRNA(His) + 21 Tyr-tRNA(Tyr) + 40 Ala-tRNA(Ala) + 10 Asn-tRNA(Asn) + 9 Gln-tRNA(Gln) + 32 Gly-tRNA(Gly) + 35 Lys-tRNA(Lys) + 11 Phe-tRNA(Phe) + 21 Pro-tRNA(Pro) + 39 Ser-tRNA(Ser) + 23 Thr-tRNA(Thr) + 31 Asp-tRNA(Asp) + 14 s_0428 + 29 s_0748 -> 1786 H+ + 893 ADP + 1786 phosphate + 893 GDP + 32 tRNA(Val), cytoplasmic + 28 tRNA(Ile), cytoplasmic + 45 tRNA(Leu), cytoplasmic + 6 tRNA(Trp), cytoplasmic + 10 tRNA(Met), cytoplasmic + 4 tRNA(Cys), cytoplasmic + 6 tRNA(His), cytoplasmic + 21 tRNA(Tyr), cytoplasmic + 40 tRNA(Ala), cytoplasmic + 10 tRNA(Asn), cytoplasmic + 9 tRNA(Gln), cytoplasmic + 32 tRNA(Gly), cytoplasmic + 35 tRNA(Lys), cytoplasmic + 11 tRNA(Phe), cytoplasmic + 21 tRNA(Pro), cytoplasmic + 39 tRNA(Ser), cytoplasmic + 23 tRNA(Thr), cytoplasmic + 31 tRNA(Asp), cytoplasmic + KLMA 40016 peptide + 14 s_1583 + 29 s_1591  (cytoplasm)

15204. r_KLMA_40018_peptide_translation
   2595 ATP + 5190 H2O + 2595 GTP + 91 Val-tRNA(Val) + 101 Ile-tRNA(Ile) + 105 Leu-tRNA(Leu) + 6 Trp-tRNA(Trp) + 26 Met-tRNA(Met) + 17 Cys-tRNA(Cys) + 31 His-tRNA(His) + 27 Tyr-tRNA(Tyr) + 81 Ala-tRNA(Ala) + 65 Asn-tRNA(Asn) + 43 Gln-tRNA(Gln) + 115 Gly-tRNA(Gly) + 66 Lys-tRNA(Lys) + 57 Phe-tRNA(Phe) + 60 Pro-tRNA(Pro) + 99 Ser-tRNA(Ser) + 82 Thr-tRNA(Thr) + 84 Asp-tRNA(Asp) + 60 s_0428 + 81 s_0748 -> 5190 H+ + 2595 ADP + 5190 phosphate + 2595 GDP + 91 tRNA(Val), cytoplasmic + 101 tRNA(Ile), cytoplasmic + 105 tRNA(Leu), cytoplasmic + 6 tRNA(Trp), cytoplasmic + 26 tRNA(Met), cytoplasmic + 17 tRNA(Cys), cytoplasmic + 31 tRNA(His), cytoplasmic + 27 tRNA(Tyr), cytoplasmic + 81 tRNA(Ala), cytoplasmic + 65 tRNA(Asn), cytoplasmic + 43 tRNA(Gln), cytoplasmic + 115 tRNA(Gly), cytoplasmic + 66 tRNA(Lys), cytoplasmic + 57 tRNA(Phe), cytoplasmic + 60 tRNA(Pro), cytoplasmic + 99 tRNA(Ser), cytoplasmic + 82 tRNA(Thr), cytoplasmic + 84 tRNA(Asp), cytoplasmic + KLMA 40018 peptide + 60 s_1583 + 81 s_1591  (cytoplasm)

15205. r_KLMA_40019_peptide_translation
   1125 ATP + 2250 H2O + 1125 GTP + 45 Val-tRNA(Val) + 52 Ile-tRNA(Ile) + 60 Leu-tRNA(Leu) + 13 Trp-tRNA(Trp) + 11 Met-tRNA(Met) + 9 Cys-tRNA(Cys) + 6 His-tRNA(His) + 22 Tyr-tRNA(Tyr) + 39 Ala-tRNA(Ala) + 27 Asn-tRNA(Asn) + 18 Gln-tRNA(Gln) + 28 Gly-tRNA(Gly) + 32 Lys-tRNA(Lys) + 36 Phe-tRNA(Phe) + 19 Pro-tRNA(Pro) + 50 Ser-tRNA(Ser) + 35 Thr-tRNA(Thr) + 20 Asp-tRNA(Asp) + 14 s_0428 + 26 s_0748 -> 2250 H+ + 1125 ADP + 2250 phosphate + 1125 GDP + 45 tRNA(Val), cytoplasmic + 52 tRNA(Ile), cytoplasmic + 60 tRNA(Leu), cytoplasmic + 13 tRNA(Trp), cytoplasmic + 11 tRNA(Met), cytoplasmic + 9 tRNA(Cys), cytoplasmic + 6 tRNA(His), cytoplasmic + 22 tRNA(Tyr), cytoplasmic + 39 tRNA(Ala), cytoplasmic + 27 tRNA(Asn), cytoplasmic + 18 tRNA(Gln), cytoplasmic + 28 tRNA(Gly), cytoplasmic + 32 tRNA(Lys), cytoplasmic + 36 tRNA(Phe), cytoplasmic + 19 tRNA(Pro), cytoplasmic + 50 tRNA(Ser), cytoplasmic + 35 tRNA(Thr), cytoplasmic + 20 tRNA(Asp), cytoplasmic + KLMA 40019 peptide + 14 s_1583 + 26 s_1591  (cytoplasm)

15206. r_KLMA_40026_peptide_translation
   705 ATP + 1410 H2O + 705 GTP + 26 Val-tRNA(Val) + 24 Ile-tRNA(Ile) + 30 Leu-tRNA(Leu) + 5 Trp-tRNA(Trp) + 7 Met-tRNA(Met) + 2 Cys-tRNA(Cys) + 13 His-tRNA(His) + 9 Tyr-tRNA(Tyr) + 32 Ala-tRNA(Ala) + 16 Asn-tRNA(Asn) + 15 Gln-tRNA(Gln) + 24 Gly-tRNA(Gly) + 23 Lys-tRNA(Lys) + 17 Phe-tRNA(Phe) + 20 Pro-tRNA(Pro) + 20 Ser-tRNA(Ser) + 19 Thr-tRNA(Thr) + 21 Asp-tRNA(Asp) + 12 s_0428 + 17 s_0748 -> 1410 H+ + 705 ADP + 1410 phosphate + 705 GDP + 26 tRNA(Val), cytoplasmic + 24 tRNA(Ile), cytoplasmic + 30 tRNA(Leu), cytoplasmic + 5 tRNA(Trp), cytoplasmic + 7 tRNA(Met), cytoplasmic + 2 tRNA(Cys), cytoplasmic + 13 tRNA(His), cytoplasmic + 9 tRNA(Tyr), cytoplasmic + 32 tRNA(Ala), cytoplasmic + 16 tRNA(Asn), cytoplasmic + 15 tRNA(Gln), cytoplasmic + 24 tRNA(Gly), cytoplasmic + 23 tRNA(Lys), cytoplasmic + 17 tRNA(Phe), cytoplasmic + 20 tRNA(Pro), cytoplasmic + 20 tRNA(Ser), cytoplasmic + 19 tRNA(Thr), cytoplasmic + 21 tRNA(Asp), cytoplasmic + KLMA 40026 peptide + 12 s_1583 + 17 s_1591  (cytoplasm)

15207. r_KLMA_40044_peptide_translation
   667 ATP + 1334 H2O + 667 GTP + 29 Val-tRNA(Val) + 18 Ile-tRNA(Ile) + 21 Leu-tRNA(Leu) + 5 Trp-tRNA(Trp) + 8 Met-tRNA(Met) + 10 Cys-tRNA(Cys) + 16 His-tRNA(His) + 12 Tyr-tRNA(Tyr) + 14 Ala-tRNA(Ala) + 11 Asn-tRNA(Asn) + 16 Gln-tRNA(Gln) + 26 Gly-tRNA(Gly) + 19 Lys-tRNA(Lys) + 9 Phe-tRNA(Phe) + 12 Pro-tRNA(Pro) + 17 Ser-tRNA(Ser) + 20 Thr-tRNA(Thr) + 29 Asp-tRNA(Asp) + 21 s_0428 + 20 s_0748 -> 1334 H+ + 667 ADP + 1334 phosphate + 667 GDP + 29 tRNA(Val), cytoplasmic + 18 tRNA(Ile), cytoplasmic + 21 tRNA(Leu), cytoplasmic + 5 tRNA(Trp), cytoplasmic + 8 tRNA(Met), cytoplasmic + 10 tRNA(Cys), cytoplasmic + 16 tRNA(His), cytoplasmic + 12 tRNA(Tyr), cytoplasmic + 14 tRNA(Ala), cytoplasmic + 11 tRNA(Asn), cytoplasmic + 16 tRNA(Gln), cytoplasmic + 26 tRNA(Gly), cytoplasmic + 19 tRNA(Lys), cytoplasmic + 9 tRNA(Phe), cytoplasmic + 12 tRNA(Pro), cytoplasmic + 17 tRNA(Ser), cytoplasmic + 20 tRNA(Thr), cytoplasmic + 29 tRNA(Asp), cytoplasmic + KLMA 40044 peptide + 21 s_1583 + 20 s_1591  (cytoplasm)